Achromobacter xylosoxidans GCA_023703405.1 (cristalzucsd/Achromobacter_xylosoxidans): Cofactor and Prosthetic Group Biosynthesis (part 2 of 2)
Organism: Achromobacter xylosoxidans
191 reactions and 157 genes.
The model file names no subsystems; reactions are grouped by the subsystem or pathway that their identifiers have in BiGG, VMH, KEGG or MetaCyc, so a group may be only a fragment of its pathway.

97. 5-amino-6-(5-phosphoribosylamino)uracil reductase, EC 1.1.1.193
   H+ + 5-Amino-6-(5'-phosphoribosylamino)uracil + NADPH => NADP+ + 5-Amino-6-(5'-phosphoribitylamino)uracil  (cytoplasm)
   Genes: G_MCM2570896__46__1
   Rhea 17848, 17846; KEGG R03458; MetaNetX MNXR95898

98. Pyrimidine phosphatase, EC 3.1.3.104, 3.1.3.-
   H2O + 5-Amino-6-(5'-phosphoribitylamino)uracil => Phosphate + 4-(1-D-Ribitylamino)-5-aminouracil  (cytoplasm)
   Rhea 25197, 25200; KEGG R07280; MetaNetX MNXR96145

99. 4-amino-4-deoxychorismate synthase, EC 2.6.1.85
   Chorismate + L-Glutamine => L-Glutamate + 4-amino-4-deoxychorismate  (cytoplasm)
   Genes: G_MCM2575380__46__1 and (G_MCM2569790__46__1 or G_MCM2569790__46__1)
   Rhea 11672, 11675; KEGG R01716; MetaNetX MNXR95440

100. 4-aminobenzoate synthase, EC 4.1.3.38
   4-amino-4-deoxychorismate => H+ + Pyruvate + 4-Aminobenzoate  (cytoplasm)
   Genes: G_MCM2569789__46__1
   Rhea 16201, 16203; KEGG R05553; MetaNetX MNXR95436

101. Dihydropteroate synthase, EC 2.5.1.15
   6-hydroxymethyl-dihydropterin pyrophosphate + 4-Aminobenzoate => Diphosphate + Dihydropteroate  (cytoplasm)
   Genes: G_MCM2573968__46__1
   Rhea 19950, 19949; KEGG R03067; MetaNetX MNXR140085

102. Dihydrofolate synthase, EC 6.3.2.12, 6.3.2.17
   ATP + L-Glutamate + Dihydropteroate => H+ + ADP + Phosphate + 7,8-Dihydrofolate  (cytoplasm)
   Genes: G_MCM2574678__46__1
   Rhea 23585, 23587; KEGG R02237; MetaNetX MNXR140043

103. Dihydrofolate reductase, EC 1.5.1.3
   H+ + NADPH + 7,8-Dihydrofolate <=> 5,6,7,8-Tetrahydrofolate + NADP+  (cytoplasm)
   Genes: G_MCM2571595__46__1
   Rhea 15010, 15009; KEGG R00939; MetaNetX MNXR97401

104. P-aminobenzoyl-glutamate hydrolase
   H2O + 4-aminobenzoyl-glutamate <=> L-Glutamate + 4-Aminobenzoate  (cytoplasm)
   Genes: G_MCM2571356__46__1

105. Glutamyl-tRNA synthetase, EC 6.1.1.17, 6.1.1.24
   ATP + L-Glutamate + TRNA (Glu) => L-Glutamyl-tRNA(Glu) + Diphosphate + AMP  (cytoplasm)
   Genes: G_MCM2570868__46__1
   KEGG R05578; MetaNetX MNXR100295

106. Glutamyl-tRNA reductase, EC 1.2.1.70
   H+ + L-Glutamyl-tRNA(Glu) + NADPH => L-Glutamate 1-semialdehyde + NADP+ + TRNA (Glu)  (cytoplasm)
   Genes: G_MCM2572127__46__1
   KEGG R04109; MetaNetX MNXR100294

107. Glutamate-1-semialdehyde aminotransferase, EC 5.4.3.8
   L-Glutamate 1-semialdehyde <=> 5-Amino-4-oxopentanoate  (cytoplasm)
   Genes: G_MCM2574643__46__1
   Rhea 14265, 14267; KEGG R02272; MetaNetX MNXR99850

108. Porphobilinogen synthase, EC 4.2.1.24
   2 5-Amino-4-oxopentanoate => H+ + 2 H2O + Porphobilinogen  (cytoplasm)
   Genes: G_MCM2570077__46__1
   Rhea 24064, 24066; KEGG R00036; MetaNetX MNXR103095

109. Hydroxymethylbilane synthase, EC 2.5.1.61, 4.3.1.8
   H2O + 4 Porphobilinogen => 4 Ammonium + Hydroxymethylbilane  (cytoplasm)
   Genes: G_MCM2571422__46__1
   Rhea 13187, 13186; KEGG R00084; MetaNetX MNXR100658

110. Uroporphyrinogen-III synthase, EC 4.2.1.75
   Hydroxymethylbilane => Uroporphyrinogen III + H2O  (cytoplasm)
   Genes: G_MCM2571423__46__1
   Rhea 18966, 18968; KEGG R03165; MetaNetX MNXR105139

111. Uroporphyrinogen decarboxylase (uroporphyrinogen III), EC 4.1.1.37
   4 H+ + Uroporphyrinogen III => Coproporphyrinogen III + 4 CO2  (cytoplasm)
   Genes: G_MCM2575301__46__1
   Rhea 19868, 19865; KEGG R03197; MetaNetX MNXR105140

112. Oxygen Independent coproporphyrinogen-III oxidase, EC 1.3.98.3, 1.3.99.22
   2 S-Adenosyl-L-methionine + Coproporphyrinogen III => 2 L-Methionine + 2 5'-Deoxyadenosine + Protoporphyrinogen IX + 2 CO2  (cytoplasm)
   Genes: G_MCM2573510__46__1
   Rhea 15425, 15427; KEGG R06895; MetaNetX MNXR96881

113. Protoporphyrinogen oxidase (aerobic), EC 1.3.3.4
   1.5 O2 + Protoporphyrinogen IX => Protoporphyrin + 3 H2O  (cytoplasm)
   Genes: G_MCM2573434__46__1
   MetaNetX MNXR103128

114. Protoporphyrinogen oxidase (anaerobic), EC 1.3.3.4
   3 Fumarate + Protoporphyrinogen IX => Protoporphyrin + 3 Succinate  (cytoplasm)
   MetaNetX MNXR103130

115. Coproporphyrinogen oxidase (O2 required), EC 1.3.3.3
   2 H+ + O2 + Coproporphyrinogen III => 2 H2O + Protoporphyrinogen IX + 2 CO2  (cytoplasm)
   Genes: G_MCM2575260__46__1
   Rhea 18257, 18258; KEGG R03220; MetaNetX MNXR96880

116. Uroporphyrinogen methyltransferase, EC 2.1.1.107
   2 S-Adenosyl-L-methionine + Uroporphyrinogen III => H+ + Dihydrosirohydrochlorin + 2 S-Adenosyl-L-homocysteine  (cytoplasm)
   Genes: G_MCM2571836__46__1 or G_MCM2571424__46__1
   Rhea 32462, 32461; KEGG R03194; MetaNetX MNXR105137

117. Sirohydrochlorin dehydrogenase (NAD), EC 1.3.1.76
   NAD+ + Dihydrosirohydrochlorin => H+ + Sirohydrochlorin + NADH  (cytoplasm)
   Genes: G_MCM2571836__46__1
   Rhea 15613, 15614; KEGG R03947; MetaNetX MNXR104373

118. O-Phospho-4-hydroxy-L-threonine:2-oxoglutarate aminotransferase, EC 2.6.1.52
   2-Oxo-3-hydroxy-4-phosphobutanoate + L-Glutamate <=> 2-Oxoglutarate + O-Phospho-4-hydroxy-L-threonine  (cytoplasm)
   Genes: G_MCM2571098__46__1
   Rhea 16576, 16575; KEGG R05085; MetaNetX MNXR102169

119. Gamma-glutamylcysteine synthetase, EC 6.3.2.2
   L-Cysteine + ATP + L-Glutamate => H+ + ADP + Phosphate + Gamma-L-Glutamyl-L-cysteine  (cytoplasm)
   Genes: G_MCM2574492__46__1
   Rhea 13285, 13287; KEGG R00894; MetaNetX MNXR100074

120. Glutathione synthetase, EC 6.3.2.3
   ATP + Glycine + Gamma-L-Glutamyl-L-cysteine => H+ + Reduced glutathione + ADP + Phosphate  (cytoplasm)
   Genes: G_MCM2573515__46__1
   Rhea 13558, 13557; KEGG R00497; MetaNetX MNXR100450

121. FAD reductase, EC 1.5.1.37, 1.5.1.36, 1.5.1.45
   H+ + NADH + FAD => FADH2 + NAD+  (cytoplasm)
   Genes: G_MCM2573714__46__1
   Rhea 30150, 30149; KEGG R09748; MetaNetX MNXR99215

122. GTP diphosphokinase, EC 2.7.6.5
   ATP + GTP => H+ + Guanosine 3'-diphosphate 5'-triphosphate + AMP  (cytoplasm)
   Genes: G_MCM2569539__46__1
   Rhea 22091, 22089; KEGG R00429; MetaNetX MNXR100457

123. Guanosine-5'-triphosphate,3'-diphosphate diphosphatase, EC 3.6.1.40, 3.6.1.11
   Guanosine 3'-diphosphate 5'-triphosphate + H2O => H+ + Phosphate + Guanosine 3',5'-bis(diphosphate)  (cytoplasm)
   Genes: G_MCM2573965__46__1 or G_MCM2573965__46__1
   Rhea 13074, 13073; KEGG R03409; MetaNetX MNXR100099

124. Guanosine-3',5'-bis(diphosphate) 3'-diphosphatase, EC 3.1.7.2
   H2O + Guanosine 3',5'-bis(diphosphate) => GDP + Diphosphate  (cytoplasm)
   Genes: G_MCM2571779__46__1
   Rhea 14254, 14255; KEGG R00336; MetaNetX MNXR103109

125. Guanosine 3'-diphosphate 5'-triphosphate 3'-diphosphatase, EC 3.1.7.2
   Guanosine 3'-diphosphate 5'-triphosphate + H2O => Diphosphate + GTP  (cytoplasm)
   Genes: G_MCM2571779__46__1
   Rhea 33058, 33057; MetaNetX MNXR100094

126. Acyl-carrier protein synthase, EC 2.7.8.7
   Apoprotein + CoA => H+ + Adenosine 3',5'-bisphosphate + Acyl carrier protein  (cytoplasm)
   Genes: G_MCM2574817__46__1
   MetaNetX MNXR95403

127. Aspartate 1-decarboxylase, EC 4.1.1.15, 4.1.1.11
   H+ + L-Aspartate => Beta-Alanine + CO2  (cytoplasm)
   Genes: G_MCM2573713__46__1
   Rhea 19500, 19499; KEGG R00489; MetaNetX MNXR96077

128. Pantothenate synthase, EC 6.3.2.1
   Beta-Alanine + ATP + (R)-Pantoate => H+ + (R)-Pantothenate + Diphosphate + AMP  (cytoplasm)
   Genes: G_MCM2575048__46__1
   Rhea 10914, 10913; KEGG R02473; MetaNetX MNXR102345

129. Pantothenate kinase, EC 2.7.1.33
   (R)-Pantothenate + ATP => H+ + ADP + D-4'-Phosphopantothenate  (cytoplasm)
   Genes: G_MCM2570165__46__1
   Rhea 16376, 16375; KEGG R03018; MetaNetX MNXR103050

130. Phosphopantothenate-cysteine ligase, EC 6.3.2.5
   CTP + L-Cysteine + D-4'-Phosphopantothenate => H+ + Diphosphate + CMP + N-((R)-4-Phosphopantothenoyl)-L-cysteine  (cytoplasm)
   Genes: G_MCM2572542__46__1
   Rhea 19399, 19400; KEGG R04231; MetaNetX MNXR103119

131. Phosphopantothenoylcysteine decarboxylase, EC 4.1.1.36
   H+ + N-((R)-4-Phosphopantothenoyl)-L-cysteine => Pantetheine 4'-phosphate + CO2  (cytoplasm)
   Genes: G_MCM2572542__46__1
   Rhea 16793, 16796; KEGG R03269; MetaNetX MNXR103098

132. Pantetheine-phosphate adenylyltransferase, EC 2.7.7.3
   H+ + Pantetheine 4'-phosphate + ATP => Diphosphate + Dephospho-CoA  (cytoplasm)
   Genes: G_MCM2571650__46__1
   Rhea 19803, 19802; KEGG R03035; MetaNetX MNXR95892

133. Dephospho-CoA kinase, EC 2.7.1.24
   ATP + Dephospho-CoA => H+ + ADP + CoA  (cytoplasm)
   Genes: G_MCM2575052__46__1
   Rhea 18248, 18245; KEGG R00130; MetaNetX MNXR97762

134. NAD synthase (nh3), EC 6.3.5.1, 6.3.1.5
   Ammonium + ATP + Deamino-NAD+ => H+ + NAD+ + Diphosphate + AMP  (cytoplasm)
   Genes: G_MCM2570780__46__1
   Rhea 21188, 21190; KEGG R00189; MetaNetX MNXR101897

135. 1-Deoxy-D-xylulose kinase, EC 2.7.1
   1-deoxy-D-xylulose + ATP => H+ + ADP + 1-deoxy-D-xylulose 5-phosphate  (cytoplasm)
   Genes: G_MCM2575044__46__1
   Rhea 27991, 27990; MetaNetX MNXR97832

136. Thiamine kinase, EC 2.7.1.89
   ATP + Thiamin => H+ + ADP + Thiamin monophosphate  (cytoplasm)
   Genes: G_MCM2574641__46__1 or G_MCM2570234__46__1
   MetaNetX MNXR138875

137. GTP cyclohydrolase I, EC 3.5.4.16
   H2O + GTP => H+ + 2-Amino-4-hydroxy-6-(erythro-1,2,3-trihydroxypropyl)dihydropteridine triphosphate + Formate  (cytoplasm)
   Genes: G_MCM2571380__46__1 or G_MCM2571380__46__1 or G_MCM2574195__46__1
   Rhea 17476, 17473; KEGG R00424; MetaNetX MNXR100453

138. Dihydroneopterin triphosphate pyrophosphatase, EC 3.6.1.67
   H2O + 2-Amino-4-hydroxy-6-(erythro-1,2,3-trihydroxypropyl)dihydropteridine triphosphate => H+ + Dihydroneopterin monophosphate + Diphosphate  (cytoplasm)
   Genes: G_MCM2574674__46__1
   Rhea 25302, 25305; KEGG R04638; MetaNetX MNXR97680

139. Dihydroneopterin monophosphate dephosphorylase, EC 3.6.1.-
   Dihydroneopterin monophosphate + H2O => Phosphate + Dihydroneopterin  (cytoplasm)
   Rhea 25308, 25309; KEGG R04621; MetaNetX MNXR126238

140. Dihydroneopterin epimerase
   Dihydroneopterin <=> Dihydromonapterin  (cytoplasm)
   Genes: G_MCM2575390__46__1
   MetaNetX MNXR138236

141. Dihydroneopterin aldolase reversible, EC 4.1.2.25
   Dihydroneopterin <=> 6-hydroxymethyl dihydropterin + Glycolaldehyde  (cytoplasm)
   Genes: G_MCM2575390__46__1
   Rhea 10541, 10540; KEGG R03504; MetaNetX MNXR125603

142. 6-hydroxymethyl-dihydropterin pyrophosphokinase, EC 2.7.6.3
   ATP + 6-hydroxymethyl dihydropterin => H+ + 6-hydroxymethyl-dihydropterin pyrophosphate + AMP  (cytoplasm)
   Genes: G_MCM2571226__46__1
   Rhea 11413, 11412; KEGG R03503; MetaNetX MNXR100694

143. 6-carboxy-5,6,7,8-tetrahydropterin synthase, EC 4.1.2.50
   H2O + 2-Amino-4-hydroxy-6-(erythro-1,2,3-trihydroxypropyl)dihydropteridine triphosphate => H+ + Inorganic triphosphate + 6-carboxy-5,6,7,8-tetrahydropterin + Acetaldehyde  (cytoplasm)
   Genes: G_MCM2574225__46__1
   Rhea 27969, 27968; KEGG R09959; MetaNetX MNXR95095

144. Cob(I)alamin adenosyltransferase, EC 2.5.1.17
   H+ + Cob(I)alamin + ATP <=> Adenosylcobalamin + Inorganic triphosphate  (cytoplasm)
   Genes: G_MCM2570179__46__1
   KEGG R01492; MetaNetX MNXR96476

145. Cobinamide adenyltransferase, EC 2.5.1.17
   H+ + ATP + Cobinamide <=> Inorganic triphosphate + Adenosyl cobinamide  (cytoplasm)
   Genes: G_MCM2570179__46__1
   MetaNetX MNXR96465

146. Adenosyl cobinamide kinase, EC 2.7.1.156
   ATP + Adenosyl cobinamide => H+ + ADP + Adenosyl cobinamide phosphate  (cytoplasm)
   Genes: G_MCM2570090__46__1
   KEGG R05221; MetaNetX MNXR95465

147. GDP diphosphokinase, EC 2.7.6.5
   ATP + GDP => H+ + Guanosine 3',5'-bis(diphosphate) + AMP  (cytoplasm)
   Genes: G_MCM2569539__46__1
   Rhea 28098, 28101; MetaNetX MNXR100088

148. Erythrose 4-phosphate dehydrogenase, EC 1.2.1.72
   NAD+ + D-Erythrose 4-phosphate + H2O <=> 2 H+ + NADH + 4-Phospho-D-erythronate  (cytoplasm)
   Genes: G_MCM2571860__46__1
   Rhea 12058, 12057; KEGG R01825; MetaNetX MNXR97842

149. Erythronate 4-phosphate (4per) dehydrogenase, EC 1.1.1.290
   NAD+ + 4-Phospho-D-erythronate <=> H+ + 2-Oxo-3-hydroxy-4-phosphobutanoate + NADH  (cytoplasm)
   Genes: G_MCM2572902__46__1 or G_MCM2575388__46__1 or G_MCM2574498__46__1 or G_MCM2574515__46__1 or G_MCM2571013__46__1 or G_MCM2574622__46__1 or G_MCM2575417__46__1 or G_MCM2573876__46__1 or G_MCM2573418__46__1 or G_MCM2573477__46__1
   Rhea 18831, 18830; KEGG R04210; MetaNetX MNXR102495

150. FAD reductase, EC 1.5.1.45, 1.5.1.30
   H+ + NADPH + FAD => FADH2 + NADP+  (cytoplasm)
   Genes: G_MCM2571931__46__1
   Rhea 30154, 30151; KEGG R09520; MetaNetX MNXR99216

151. S-adenosylmethione:2-demthylmenaquinole methyltransferase (menaquinone 8), EC 2.1.1.163
   S-Adenosyl-L-methionine + 2-Demethylmenaquinol 8 => H+ + S-Adenosyl-L-homocysteine + Menaquinol 8  (cytoplasm)
   Genes: G_MCM2575682__46__1
   Rhea 30064, 30063; MetaNetX MNXR95819

152. 7-cyano-7-carbaguanine synthase, EC 6.3.4.20
   Ammonium + ATP + 7-deaza-7-carboxyguanine => 7-cyano-7-carbaguanine + H+ + ADP + Phosphate + H2O  (cytoplasm)
   Genes: G_MCM2574736__46__1
   Rhea 27985, 27984; KEGG R09978; MetaNetX MNXR96492

153. 7-cyano-7-deazaguanine reductase, EC 1.7.1.13
   7-cyano-7-carbaguanine + 3 H+ + 2 NADPH => 7-aminomethyl-7-deazaguanine + 2 NADP+  (cytoplasm)
   Genes: G_MCM2574809__46__1
   Rhea 13410, 13411; KEGG R07605; MetaNetX MNXR96521

154. SUF [4Fe-4S] Transfer
   4 H+ + SufBCD with bound [4Fe-4S] cluster => SufBCD scaffold complex + [4Fe-4S] iron-sulfur cluster  (cytoplasm)
   Genes: G_MCM2573270__46__1
   MetaNetX MNXR104172

155. Lipoyl(octanoyl) transferase
   H+ + Octanoyl-ACP (n-C8:0ACP) => Octanoate (protein bound) + Acyl carrier protein  (cytoplasm)
   Genes: G_MCM2570175__46__1
   MetaNetX MNXR101089

156. Lipoate-ATP adenylate transferase, EC 6.3.1.20, 2.7.7.63
   ATP + Lipoate => Diphosphate + Lipoyl-AMP  (cytoplasm)
   Genes: G_MCM2574010__46__1
   Rhea 12914, 12915; KEGG R07770; MetaNetX MNXR101081

157. Tyrosine lyase, EC 4.1.99.19
   L-Tyrosine + S-Adenosyl-L-methionine + NADPH => H+ + P-Cresol + L-Methionine + 5'-Deoxyadenosine + NADP+ + Dehydroglycine  (cytoplasm)
   Genes: G_MCM2574769__46__1
   Rhea 26361, 26363; MetaNetX MNXR104993

158. 4-Hydroxy-L-threonine kinase, EC 2.7.1
   ATP + 4-Hydroxy-L-threonine => H+ + ADP + O-Phospho-4-hydroxy-L-threonine  (cytoplasm)
   Rhea 28788, 28790; MetaNetX MNXR95023

159. 4-amino-2-methyl-5-phosphomethylpyrimidine synthetase
   NAD+ + 5-amino-1-(5-phospho-D-ribosyl)imidazole + H2O => 3 H+ + 4-Amino-2-methyl-5-phosphomethylpyrimidine + NADH + 2 Formate  (cytoplasm)
   Genes: G_MCM2572164__46__1
   MetaNetX MNXR142626

160. 3-methyl-2-oxobutanoate hydroxymethyltransferase, EC 2.1.2.11
   3-Methyl-2-oxobutanoate + 5,10-Methylenetetrahydrofolate + H2O => 5,6,7,8-Tetrahydrofolate + 2-Dehydropantoate  (cytoplasm)
   Genes: G_MCM2573678__46__1
   Rhea 11824, 11827; KEGG R01226; MetaNetX MNXR101702

161. 2-dehydropantoate 2-reductase, EC 1.1.1.169
   H+ + 2-Dehydropantoate + NADPH => NADP+ + (R)-Pantoate  (cytoplasm)
   Genes: G_MCM2572880__46__1
   Rhea 16233, 16234; KEGG R02472; MetaNetX MNXR97779

162. Glutathione hydralase (periplasmic), EC 3.4.19.13
   H2O + Reduced glutathione => Cys Gly + L-Glutamate  (periplasm)
   Genes: G_MCM2571210__46__1
   Rhea 28809, 28808; KEGG R00494; MetaNetX MNXR100136

163. Chorismate pyruvate lyase, EC 4.1.3.40
   Chorismate => 4-Hydroxybenzoate + Pyruvate  (cytoplasm)
   Genes: G_MCM2570811__46__1
   Rhea 16508, 16505; KEGG R01302; MetaNetX MNXR96711

164. Cyclic pyranopterin monophosphate synthase, EC 4.1.99.18
   H2O + GTP => Cyclic pyranopterin monophosphate + Diphosphate  (cytoplasm)
   Genes: G_MCM2572409__46__1 and G_MCM2575690__46__1
   MetaNetX MNXR142714

165. NAD nucleosidase, EC 3.5.1.-, 3.2.2.5, 3.2.2.6
   NAD+ + H2O => H+ + ADPribose + Nicotinamide  (cytoplasm)
   Genes: G_MCM2574782__46__1
   Rhea 16304, 16302; KEGG R00102; MetaNetX MNXR101888

166. Nicotinamidase, EC 3.5.1.19
   Nicotinamide + H2O => Ammonium + Nicotinate  (cytoplasm)
   Genes: G_MCM2570097__46__1
   Rhea 14545, 14547; KEGG R01268; MetaNetX MNXR101977

167. Nicotinic acid mononucleotide pyrophosphorylase, EC 6.3.4.21
   ATP + H2O + 5-Phospho-alpha-D-ribose 1-diphosphate + Nicotinate => ADP + Phosphate + Diphosphate + Nicotinate D-ribonucleotide  (cytoplasm)
   Genes: G_MCM2569543__46__1
   Rhea 36164, 36163; KEGG R01724; MetaNetX MNXR101909

168. 2-succinyl-6-hydroxy-2,4-cyclohexadiene 1-carboxylate synthase, EC 4.2.99.20
   2-succinyl-5-enolpyruvyl-6-hydroxy-3-cyclohexene-1-carboxylate => 2-Succinyl-6-hydroxy-2,4-cyclohexadiene-1-carboxylate + Pyruvate  (cytoplasm)
   Genes: G_MCM2573931__46__1
   Rhea 25598, 25600; KEGG R08166; MetaNetX MNXR111742

169. O-succinylbenzoate-CoA synthase, EC 4.2.1.113
   2-Succinyl-6-hydroxy-2,4-cyclohexadiene-1-carboxylate => O-Succinylbenzoate + H2O  (cytoplasm)
   Genes: G_MCM2572435__46__1
   Rhea 10196, 10199; KEGG R04031; MetaNetX MNXR108605

170. L-aspartate oxidase, EC 1.4.3.16
   L-Aspartate + O2 => H+ + Hydrogen peroxide + Iminoaspartate  (cytoplasm)
   Genes: G_MCM2573685__46__1 or G_MCM2573685__46__1
   Rhea 25879, 25878; KEGG R00481; MetaNetX MNXR96094

171. Quinolinate synthase, EC 2.5.1.72
   Dihydroxyacetone phosphate + Iminoaspartate => Quinolinate + Phosphate + 2 H2O  (cytoplasm)
   Genes: G_MCM2573684__46__1
   Rhea 25889, 25891; KEGG R04292; MetaNetX MNXR103400

172. Nicotinate-nucleotide diphosphorylase (carboxylating), EC 2.4.2.19
   2 H+ + Quinolinate + 5-Phospho-alpha-D-ribose 1-diphosphate => Diphosphate + Nicotinate D-ribonucleotide + CO2  (cytoplasm)
   Genes: G_MCM2570954__46__1
   Rhea 12735, 12733; KEGG R03348; MetaNetX MNXR101980

173. L-aspartate oxidase, EC 1.5.99
   L-Aspartate + Fumarate => H+ + Iminoaspartate + Succinate  (cytoplasm)
   Genes: G_MCM2573685__46__1 or G_MCM2573685__46__1
   Rhea 30043, 30045; MetaNetX MNXR96093

174. L-aspartate oxidase
   L-Aspartate + Ubiquinone-8 => H+ + Ubiquinol-8 + Iminoaspartate  (cytoplasm)
   Genes: G_MCM2573685__46__1 or G_MCM2573685__46__1
   Rhea 28685, 28686; MetaNetX MNXR96091

175. (L-seryl)adenylate synthase
   H+ + L-Serine + ATP <=> Diphosphate + L-seryl-AMP  (cytoplasm)
   Genes: G_MCM2573325__46__1
   Rhea 28571, 28573; MetaNetX MNXR104332

176. Hydroxyethylthiazole kinase, EC 2.7.1.50
   ATP + 4-Methyl-5-(2-hydroxyethyl)-thiazole => H+ + ADP + 4-Methyl-5-(2-phosphoethyl)-thiazole  (cytoplasm)
   Genes: G_MCM2573308__46__1
   Rhea 24213, 24215; KEGG R04448; MetaNetX MNXR100611

177. 1,4-dihydroxy-2-napthoyl-CoA synthase
   H+ + O-Succinylbenzoyl-CoA => H2O + 1,4-dihydroxy-2-napthoyl-CoA  (cytoplasm)
   Genes: G_MCM2574606__46__1
   MetaNetX MNXR97412

178. 1,4-dihydroxy-2-napthoyl-CoA thioesterase
   H2O + 1,4-dihydroxy-2-napthoyl-CoA => H+ + 1,4-Dihydroxy-2-naphthoate + CoA  (cytoplasm)
   Genes: G_MCM2571006__46__1
   MetaNetX MNXR97413

179. NADP phosphatase, EC 3.1.3.2, 3.1.3.-, 3.1.3.1
   NADP+ + H2O => NAD+ + Phosphate  (cytoplasm)
   Genes: G_MCM2575173__46__1
   Rhea 28050, 28052; KEGG R00118; MetaNetX MNXR101798

180. Biotin sulfoxide reductase, EC 1.-.-.-
   H+ + NADPH + D-biotin d-sulfoxide => NADP+ + H2O + Biotin  (cytoplasm)
   Genes: G_MCM2570270__46__1
   Rhea 30538, 30537; KEGG R10127; MetaNetX MNXR96326

181. Biotin sulfoxide reductase
   H+ + NADH + D-biotin d-sulfoxide => NAD+ + H2O + Biotin  (cytoplasm)
   Genes: G_MCM2575571__46__1
   Rhea 30534, 30532; MetaNetX MNXR96325

182. Malonyl-CoA methyltransferase
   S-Adenosyl-L-methionine + Malonyl CoA => Malonyl-CoA methyl ester + S-Adenosyl-L-homocysteine  (cytoplasm)
   Genes: G_MCM2574803__46__1
   Rhea 34900, 34899; MetaNetX MNXR101337

183. 3-Oxo-glutaryl-[ACP] methyl ester synthase
   H+ + Malonyl-CoA methyl ester + Malonyl-[acyl-carrier protein] => 3-Oxo-glutaryl-[acyl-carrier protein] methyl ester + CoA + CO2  (cytoplasm)
   Genes: G_MCM2569521__46__1
   MetaNetX MNXR102161

184. 3-Oxo-glutaryl-[ACP] methyl ester reductase
   H+ + 3-Oxo-glutaryl-[acyl-carrier protein] methyl ester + NADPH => 3-Hydroxyglutaryl-[acyl-carrier protein] methyl ester + NADP+  (cytoplasm)
   Genes: G_MCM2569519__46__1
   MetaNetX MNXR102160

185. 3-Oxo-glutaryl-[ACP] methyl ester dehydratase, EC 4.2.1.59
   3-Hydroxyglutaryl-[acyl-carrier protein] methyl ester => Enoylglutaryl-[acyl-carrier protein] methyl ester + H2O  (cytoplasm)
   Genes: G_MCM2574890__46__1 or G_MCM2574045__46__1
   KEGG R10117; MetaNetX MNXR102159

186. Enoylglutaryl-[ACP] methyl ester reductase, EC 1.3.1.10
   H+ + Enoylglutaryl-[acyl-carrier protein] methyl ester + NADPH => Glutaryl-[acyl-carrier protein] methyl ester + NADP+  (cytoplasm)
   Genes: G_MCM2571864__46__1
   KEGG R10118; MetaNetX MNXR97906

187. 3-Oxo-pimeloyl-[ACP] methyl ester synthase
   H+ + Glutaryl-[acyl-carrier protein] methyl ester + Malonyl-[acyl-carrier protein] => 3-Oxo-pimeloyl-[acyl-carrier protein] methyl ester + CO2 + Acyl carrier protein  (cytoplasm)
   Genes: G_MCM2569517__46__1
   MetaNetX MNXR102208

188. 3-Oxo-pimeloyl-[ACP] methyl ester reductase
   H+ + 3-Oxo-pimeloyl-[acyl-carrier protein] methyl ester + NADPH => 3-Hydroxypimeloyl-[acyl-carrier protein] methyl ester + NADP+  (cytoplasm)
   Genes: G_MCM2569519__46__1
   MetaNetX MNXR102207

189. 3-Oxo-pimeloyl-[ACP] methyl ester dehydratase, EC 4.2.1.59
   3-Hydroxypimeloyl-[acyl-carrier protein] methyl ester => Enoylpimeloyl-[acyl-carrier protein] methyl ester + H2O  (cytoplasm)
   Genes: G_MCM2574890__46__1 or G_MCM2574045__46__1
   KEGG R10121; MetaNetX MNXR102206

190. Enoylpimeloyl-[ACP] methyl ester reductase, EC 1.3.1.10
   H+ + Enoylpimeloyl-[acyl-carrier protein] methyl ester + NADPH => Pimeloyl-[acyl-carrier protein] methyl ester + NADP+  (cytoplasm)
   Genes: G_MCM2571864__46__1
   KEGG R10122; MetaNetX MNXR97945

191. Pimeloyl-[ACP] methyl ester esterase, EC 3.1.1.85
   Pimeloyl-[acyl-carrier protein] methyl ester + H2O => Pimeloyl-[acyl-carrier protein] + Methanol  (cytoplasm)
   Genes: G_MCM2574802__46__1
   KEGG R09725; MetaNetX MNXR103041